Carbapenem biosynthesis - Enterobacter sp. N18-03635
KEGG pathway enb00332
Organism: Enterobacter sp. N18-03635 (Prokaryotes > Bacteria > Enterobacteria > Enterobacter)
Derived from the reference map by orthology, which does not show that the pathway is active here.
Class: Metabolism > Biosynthesis of other secondary metabolites

Carbapenems are broad-spectrum beta-lactam antibiotics, which are often considered as the antibiotics of last resort. A naturally occurring carbapenem, thienamycin, was first discovered in Streptomyces cattleya. This diagram shows how a simple carbapenem, carbapenem-3-carboxylate, is synthesized from malonyl-CoA and pyrroline-5-carboxylate. For structurally complex carbapenems, such as thienamycin, olivanic acid, epi-thienamycin and carbapenems of the OA-6129 group, uncertainty remains about the mechanism and timing for the inversion of the C-5 carbapenam bridgehead, the desaturation of the C-2/C-3 bond and the attachment of the C-2 and C-6 side chains.

## Reactions
- L-Glutamate => L-Glutamyl 5-phosphate. ATP + L-Glutamate <=> ADP + L-Glutamyl 5-phosphate (R00239, EC 2.7.2.11). Catalysed by glutamate 5-kinase: ELK40_05030.
- L-Glutamyl 5-phosphate => L-Glutamate 5-semialdehyde. L-Glutamate 5-semialdehyde + Orthophosphate + NADP+ <=> L-Glutamyl 5-phosphate + NADPH + H+ (R03313, EC 1.2.1.41). Catalysed by glutamate-5-semialdehyde dehydrogenase: proA (ELK40_05035).

## Compounds on the reference map, across all species
CoA; L-Glutamate; Malonyl-CoA; L-Cysteine; L-Proline; Pantetheine; Pantetheine 4'-phosphate; L-Glutamate 5-semialdehyde; L-Glutamyl 5-phosphate; (S)-1-Pyrroline-5-carboxylate; Thienamycin; (5R)-Carbapen-2-em-3-carboxylate; Epithienamycin E; (2S,5S)-trans-Carboxymethylproline; (3S,5S)-Carbapenam-3-carboxylic acid; 8-Dehydroxythienamycin; Northienamycin; OA-6129 B1; OA-6129 B2; N-Acetylthienamycin; Epithienamycin F; OA-6129 A; OA-6129 C; MM 4550; Deacetylepithienamycin F; C20817; C20818; C20819; 2,3-Dihydrothienamycin; C20821; C20822; C20823

## Related pathways
- Arginine and proline metabolism
